SRR9275400.asm1 (Gibbons-Lab/2021_microbiome_course_data): Butanoate metabolism
Organism: an organism or community that the file does not name
15 reactions and 14 genes.
The model file names no subsystems; reactions are grouped by the subsystem or pathway that their identifiers have in BiGG, VMH, KEGG or MetaCyc, so a group may be only a fragment of its pathway.

1. AAAN
   Acetaldehyde + Acetyl-CoA + H+ + NADH <-> S-acetoin + CoA + NAD+  (cytosol)
   Genes: k79_287_20

2. Alcohol dehydrogenase (butanol) NADP depnedent (ALCD4y), EC 1.1.1.-, 1.1.1.1, 1.1.1.188, 1.1.1.2, 1.1.1.21
   Butanol + NADP+ -> Butanal + H+ + NADPH  (cytosol)
   Genes: k79_187_41

3. Butanol synthase (BTS), EC 1.1.1.-
   Butanal + H+ + NADH <-> 1-Butanol + NAD+  (cytosol)
   Genes: k79_137_60 or k79_187_41 or k79_272_118

4. Butanol synthase (NADPH) (BTS_nadph), EC 1.1.1.-, 1.1.1.1, 1.1.1.188, 1.1.1.2, 1.1.1.21
   Butanal + H+ + NADPH -> 1-Butanol + NADP+  (cytosol)
   Genes: k79_187_41

5. 3-HYDROXYBUTYRATE-DEHYDROGENASE-RXN (BDH), EC 1.1.1.30
   (R)-3-Hydroxybutanoate + NAD+ <-> Acetoacetate + H+ + NADH  (cytosol)
   Genes: k79_66_10

6. R R  butanediol dehydrogenase (BTDD_RR), EC 1.1.1.4
   R R 2 3 Butanediol + NAD+ <-> R Acetoin + H+ + NADH  (cytosol)
   Genes: k79_75_10

7. Acetoin dehydrogenase (ACTD), EC 1.1.1.303
   R Acetoin + NAD+ -> Diacetyl + H+ + NADH  (cytosol)
   Genes: k79_274_51

8. ACTD_1
   Diacetyl + NADH + H+ -> R Acetoin + NAD+  (cytosol)
   Genes: k79_215_32

9. SAOR
   Diacetyl + NADH + H+ -> S-acetoin + NAD+  (cytosol)
   Genes: k79_215_32

10. Butyrate kinase (BUTKr), EC 2.7.2.7
   ATP + Butyrate (n-C4:0) <-> ADP + Butanoyl phosphate  (cytosol)
   Genes: k79_289_17

11. Phosphate butyryltransferase (PBUTT), EC 2.3.1.19
   Butanoyl-CoA + Phosphate <-> Butanoyl phosphate + CoA  (cytosol)
   Genes: k79_289_18 or k79_305_7

12. HCO3 equilibration reaction (HCO3E), EC 4.2.1.1
   CO2 + H2O <-> H+ + Bicarbonate  (cytosol)
   Genes: k79_249_24 or k79_287_34 (can also be spontaneous)

13. T2ECR
   Crotonoyl-CoA + H+ + NADPH -> Butanoyl-CoA + NADP+  (cytosol)
   Genes: k79_304_60

14. BNOCA
   Butanoyl-CoA + H+ + NADPH -> Butanal + CoA + NADP+  (cytosol)
   Genes: k79_187_41

15. Butyryl-coA reductase (NADH) (BTCOARx), EC 1.2.1.10, 1.2.1.57, 1.2.1.87
   Butanoyl-CoA + H+ + NADH -> Butanal + CoA + NAD+  (cytosol)
   Genes: k79_187_41

Genes: k79_287_20, k79_274_51, k79_215_32, k79_187_41, k79_66_10, k79_75_10, k79_137_60, k79_272_118, k79_289_17, k79_249_24, k79_287_34, k79_289_18, k79_305_7, k79_304_60